One subsystem of SRR9274808.asm1 (Gibbons-Lab/2021_microbiome_course_data), a genome-scale metabolic model of an organism or community that the file does not name: 4 reactions and 2 genes.
The model file names no subsystems; reactions are grouped by the subsystem or pathway that their identifiers have in BiGG, VMH, KEGG or MetaCyc, so a group may be only a fragment of its pathway.

reaction | equation | compartment | EC | gene rule | PMID
Alpha-glucuronidase, de-branching xylan | H2O + Xylan (4 backbone units, 1 glcur side chain) ⇌ D-Glucuronate + Xylotetraose | cytosol | - | - | -
Exo-xylosidase | 3 H2O + Xylotetraose ⇌ 4 D-Xylose | cytosol | - | k141_43_4 or k141_43_7 | -
Exo-xylosidase | 2 H2O + Xylotriose ⇌ 3 D-Xylose | cytosol | - | k141_43_4 or k141_43_7 | -
Exo-xylosidase | H2O + Xylobiose ⇌ 2 D-Xylose | cytosol | - | k141_43_4 or k141_43_7 | -

Genes: k141_43_4, k141_43_7

Subsystem: Xylan Metabolism